Slophii42_110 (maureencarey/paradigm), a genome-scale metabolic model of an organism or community that the file does not name: subsystems with one or two reactions
The model file names no subsystems; reactions are grouped by the subsystem or pathway that their identifiers have in BiGG, VMH, KEGG or MetaCyc, so a group may be only a fragment of its pathway.

1. Methionine adenosyltransferase, EC 2.5.1.6
   ATP + H2O + L-Methionine → S-Adenosyl-L-methionine + Phosphate + Diphosphate  (cytosol)
   Genes: SLOPH_1599-t26_1-p1
2. Diphthine synthase, EC 2.1.1.98
   S-Adenosyl-L-methionine + 2 3 Carboxy 3 aminopropyl L histidine → S-Adenosyl-L-homocysteine + 2 3 Carboxy 3 methylammonio propyl L histidine + H+  (cytosol)
   Genes: SLOPH_279-t26_1-p1
Subsystem: Methionine Metabolism

1. Nucleoside-triphosphatase (ATP), EC 3.6.4.11, 3.6.3.27, 3.6.4.2, 3.6.3.15, 3.6.4.4, 3.6.3.12, 3.6.3.20, 3.6.4.9, 3.6.3.25, 3.6.3.28, 3.6.3.22, 3.6.3.5, 3.6.3.37, 3.6.3.50, 3.6.3.51, 3.6.3.6, 3.6.3.7, 3.6.4.12, 3.6.3.46, 3.6.4.3, 3.6.4.6, 3.6.3.1, 3.6.3.9, 3.6.3.19, 3.6.3.39, 3.6.3.54, 3.6.4.10, 3.6.1.3, 3.6.4.8, 3.6.3.38, 3.6.3.26, 3.6.3.3, 3.6.3.2, 3.6.3.23, 3.6.3.21, 3.6.3.29, 3.6.3.42, 3.6.3.17, 3.6.3.40, 3.6.3.32, 3.6.3.43, 3.6.3.47, 3.6.3.30, 3.6.3.31, 3.6.3.44, 3.6.3.4, 3.6.1.8, 3.6.3.48, 3.6.3.53, 3.6.4.1, 3.6.3.8, 3.6.4.5, 3.6.3.18, 3.6.3.24, 3.6.1.5, 3.6.3.36, 3.6.3.14, 3.6.3.34, 3.6.3.41, 3.6.3.35, 3.6.4.7, 3.6.3.33, 3.6.3.52, 3.6.4.13, 3.6.3.10, 3.6.3.11, 3.6.3.16, 3.6.1.15, 3.6.3.49
   ATP + H2O → ADP + H+ + Phosphate  (cytosol)
   Genes: SLOPH_1359-t26_1-p1 or SLOPH_1406-t26_1-p1 or SLOPH_416-t26_1-p1 or SLOPH_449-t26_1-p1 or SLOPH_82-t26_1-p1
2. ATP maintenance requirement, EC 3.6.4.11, 3.6.3.27, 3.6.4.2, 3.6.3.15, 3.6.4.4, 3.6.3.12, 3.6.3.20, 3.6.4.9, 3.6.3.25, 3.6.3.28, 3.6.3.22, 3.6.3.5, 3.6.3.37, 3.6.3.50, 3.6.3.51, 3.6.3.6, 3.6.3.7, 3.6.4.12, 3.6.3.46, 3.6.4.3, 3.6.4.6, 3.6.3.1, 3.6.3.9, 3.6.3.19, 3.6.3.39, 3.6.3.54, 3.6.4.10, 3.6.1.3, 3.6.4.8, 3.6.3.38, 3.6.3.26, 3.6.3.3, 3.6.3.2, 3.6.3.23, 3.6.3.21, 3.6.3.29, 3.6.3.42, 3.6.3.17, 3.6.3.40, 3.6.3.32, 3.6.3.43, 3.6.3.47, 3.6.3.30, 3.6.3.31, 3.6.3.44, 3.6.3.4, 3.6.1.8, 3.6.3.48, 3.6.3.53, 3.6.4.1, 3.6.3.8, 3.6.4.5, 3.6.3.18, 3.6.3.24, 3.6.1.5, 3.6.3.36, 3.6.3.14, 3.6.3.34, 3.6.3.41, 3.6.3.35, 3.6.4.7, 3.6.3.33, 3.6.3.52, 3.6.4.13, 3.6.3.10, 3.6.3.11, 3.6.3.16, 3.6.1.15, 3.6.3.49
   ATP + H2O → ADP + H+ + Phosphate  (cytosol)
Subsystem: Biomass and maintenance functions

1. Tetrahydrofolate aminomethyltransferase, EC 2.1.2.10
   H2O + 5,10-Methenyltetrahydrofolate → 5-Formyltetrahydrofolate + H+  (cytosol)
   Genes: SLOPH_1615-t26_1-p1 or SLOPH_1616-t26_1-p1
Subsystem: Folate Metabolism

1. N acetylglucosamine 6 phosphate synthase, EC 2.3.1.4
   Acetyl-CoA + D-Glucosamine 6-phosphate → N-Acetyl-D-glucosamine 6-phosphate + CoA + H+  (cytosol)
   Genes: SLOPH_2164-t26_1-p1
2. Phosphoacetylglucosamine mutase, EC 5.4.2.3
   N-Acetyl-D-glucosamine 6-phosphate → N-Acetyl-D-glucosamine 1-phosphate  (cytosol)
   Genes: SLOPH_2332-t26_1-p1
Subsystem: Aminosugars metabolism

1. H2O transport  peroxisomal
   H2O [cytosol] → H2O [compartment x]
   Genes: SLOPH_2218-t26_1-p1
Subsystem: Transport, Peroxisomal

1. DASYN HP, EC 2.7.7.41
   CTP + H+ + Phosphatidic acid Hp specific → CDP-Diacylglycerol Hp specific + Diphosphate  (cytosol)
   Genes: SLOPH_1430-t26_1-p1
Subsystem: Glycerolipid Synthesis

1. L-arginine transport via ABC system, EC 3.6.3.21
   L-Arginine [extracellular space] + ATP [cytosol] + H2O [cytosol] → ADP [cytosol] + L-Arginine [cytosol] + H+ [cytosol] + Phosphate [cytosol]
   Genes: SLOPH_149-t26_1-p1
Subsystem: ATP-driven transport

1. Acetoin dehydrogenase
   R Acetoin + NADP+ → Diacetyl + H+ + NADPH  (cytosol)
   Genes: SLOPH_1643-t26_1-p1
2. Acetoin dehydrogenase, EC 1.1.1.303
   R Acetoin + NAD+ → Diacetyl + H+ + NADH  (cytosol)
   Genes: SLOPH_1643-t26_1-p1
Subsystem: Butanoate metabolism

1. H2O transport, chloroplast
   H2O [cytosol] → H2O [chloroplast]
   Genes: SLOPH_2218-t26_1-p1
Subsystem: Transport, chloroplast

1. D-glucosamine-6-phosphate aminohydrolase (ketol isomerizing), EC 3.5.99.6
   D-Glucosamine 6-phosphate + H2O → Beta-D-Fructose 6-phosphate + Ammonium  (cytosol)
   Genes: SLOPH_51-t26_1-p1
2. L-glutamine:D-fructose-6-phosphate isomerase (deaminating), EC 2.6.1.16
   Beta-D-Fructose 6-phosphate + L-Glutamine → D-Glucosamine 6-phosphate + L-Glutamate  (cytosol)
   Genes: SLOPH_390-t26_1-p1
Subsystem: Amino sugar and nucleotide sugar metabolism

1. Monoethylglycinexylidide amidohydrolase, EC 3.1.1.1
   H2O + Monoethylglycinexylidide → 2,6-Dimethylaniline + N-Ethylglycine + H+  (extracellular space)
   Genes: SLOPH_1444-t26_1-p1
2. Lidocaine amidohydrolase, EC 3.1.1.1
   H2O + Lidocaine → 2,6-Dimethylaniline + N,N-Diethylglycine + H+  (extracellular space)
   Genes: SLOPH_1444-t26_1-p1
Subsystem: Drug metabolism - cytochrome P450

1. Cytochrome P-450 reductase, cytosol, EC 1.6.2.4
   Oxidized flavoprotein (cytochrome P-450) + H+ + NADPH → Reduced flavoprotein (cytochrome P-450) + NADP+  (cytosol)
   Genes: SLOPH_2657-t26_1-p1
Subsystem: Drug metabolism - other enzymes

1. Nitrate reductase (NADH), EC 1.7.1.1, 1.7.1.2
   H+ + NADH + Nitrate → H2O + NAD+ + Nitrite  (cytosol)
   Genes: SLOPH_2268-t26_1-p1
Subsystem: Nitrogen metabolism

1. Pyridoxamine:oxygen oxidoreductase (deaminating), EC 1.4.3.5
   H2O + O2 + Pyridoxamine → Hydrogen peroxide + Ammonium + Pyridoxal  (cytosol)
   Genes: SLOPH_131-t26_1-p1
2. Pyridoxine oxidase, EC 1.1.3.12, 1.4.3.5
   O2 + Pyridoxine → Hydrogen peroxide + Pyridoxal  (cytosol)
   Genes: SLOPH_131-t26_1-p1
Subsystem: Vitamin B6 metabolism

1. Fatty acid  CoA ligase  octadecanoate, EC 6.2.1.3
   ATP + CoA + Octadecanoate (n-C18:0) → AMP + Diphosphate + Stearyl CoA n C180CoA  (cytosol)
   Genes: SLOPH_1330-t26_1-p1
2. Fatty acid  CoA ligase  tetradecanoate
   ATP + CoA + Tetradecanoate (n-C14:0) → AMP + Diphosphate + Tetradecanoyl-CoA (n-C14:0CoA)  (cytosol)
   Genes: SLOPH_1330-t26_1-p1 or SLOPH_1331-t26_1-p1
Subsystem: Fatty Acid Degradation

1. Acetyl-CoA carboxylase, EC 6.4.1.2
   Acetyl-CoA + ATP + Bicarbonate → ADP + H+ + Malonyl CoA C24H33N7O19P3S + Phosphate  (cytosol)
   Genes: (SLOPH_159-t26_1-p1 and SLOPH_98-t26_1-p1) or SLOPH_98-t26_1-p1
Subsystem: Membrane Lipid Metabolism

1. Acetyl-CoA synthetase, EC 6.2.1.1
   Acetate + ATP + CoA → Acetyl-CoA + AMP + Diphosphate  (cytosol)
   Genes: SLOPH_99-t26_1-p1
2. Sodium transport out via ABC system, EC 3.6.3.7, 3.6.3.15
   ATP [cytosol] + H2O [cytosol] + Sodium [cytosol] → ADP [cytosol] + H+ [cytosol] + Sodium [extracellular space] + Phosphate [cytosol]
Subsystem: Pyruvate metabolism

1. Asparagine synthase (glutamine-hydrolysing), EC 6.3.5.4
   L-Aspartate + ATP + L-Glutamine + H2O → AMP + L-Asparagine + L-Glutamate + H+ + Diphosphate  (cytosol)
   Genes: SLOPH_142-t26_1-p1
2. Asparagine synthetase, EC 6.3.1.1, 6.3.5.4
   L-Aspartate + ATP + Ammonium → AMP + L-Asparagine + H+ + Diphosphate  (cytosol)
   Genes: SLOPH_146-t26_1-p1 or SLOPH_2596-t26_1-p1
Subsystem: Alanine and Aspartate Metabolism

1. CTP synthase (glutamine), EC 6.3.4.2
   ATP + L-Glutamine + H2O + UTP → ADP + CTP + L-Glutamate + 2 H+ + Phosphate  (cytosol)
   Genes: SLOPH_243-t26_1-p1
2. YUMP synthetase
   Alpha-D-Ribose 5-phosphate + Uracil → H2O + Pseudouridine 5 phosphate C9H11N2O9P  (cytosol)
   Genes: SLOPH_2229-t26_1-p1 or SLOPH_2249-t26_1-p1
Subsystem: Purine and Pyrimidine Biosynthesis

1. Glycine hydroxymethyltransferase, reversible, EC 2.1.2.1
   L-Serine + 5,6,7,8-Tetrahydrofolate → Glycine + H2O + 5,10-Methylenetetrahydrofolate  (cytosol)
   Genes: SLOPH_1615-t26_1-p1 or SLOPH_1616-t26_1-p1
2. Glycine C-acetyltransferase, EC 2.3.1.29, 2.3.1.37
   Acetyl-CoA + Glycine → L-2-Amino-3-oxobutanoate + CoA  (cytosol)
   Genes: SLOPH_1618-t26_1-p1
Subsystem: Glycine and Serine Metabolism

1. Glutathione peridoxase, EC 1.11.1.9
   2 Reduced glutathione + Hydrogen peroxide → Oxidized glutathione + 2 H2O  (cytosol)
   Genes: (SLOPH_397-t26_1-p1 and SLOPH_397-t26_1-p1) or SLOPH_397-t26_1-p1
2. Glutathione hydralase (periplasmic), EC 3.4.19.13
   Reduced glutathione + H2O → Cys Gly + L-Glutamate  (cytosol)
Subsystem: Glutathione metabolism

1. Superoxide dismutase, EC 1.15.1.1
   2 H+ + 2 Superoxide anion → Hydrogen peroxide + O2  (cytosol)
   Genes: SLOPH_1339-t26_1-p1
Subsystem: ROS Detoxification

1. Hydrogen peroxide reductase (thioredoxin), EC 1.11.1.16
   Hydrogen peroxide + Reduced thioredoxin → 2 H2O + Oxidized thioredoxin  (cytosol)
   Genes: SLOPH_2252-t26_1-p1 or SLOPH_397-t26_1-p1
Subsystem: Cofactor and Prosthetic Group Metabolism

1. Arabinose reductase, EC 1.1.1.2, 1.1.1.21
   L-Arabinose + H+ + NADPH → L Arabinitol + NADP+  (cytosol)
   Genes: SLOPH_2170-t26_1-p1
Subsystem: Pentose and glucuronate interconversions

1. 2 5 diamino 6 ribitylamino 4 3H  pyrimidinone 5  phosphate deaminase
   2 5 diamino 6 ribitylamino 4 3H pyrimidinone 5 phosphate + H2O + H+ → 5-Amino-6-(5'-phosphoribitylamino)uracil + Ammonium  (cytosol)
   Genes: SLOPH_1521-t26_1-p1
Subsystem: Riboflavin metabolism

1. Farnesyltranstransferase, EC 2.5.1.29
   Farnesyl diphosphate + Isopentenyl diphosphate → Geranylgeranyl diphosphate + Diphosphate  (cytosol)
   Genes: SLOPH_2041-t26_1-p1
Subsystem: Cholesterol metabolism

1. H2O transport  mitochondrial
   H2O [cytosol] → H2O [mitochondrion]
   Genes: SLOPH_2218-t26_1-p1 (can also be spontaneous)
Subsystem: Transport, Mitochondrial

1. Xylose reductase, EC 1.1.1.21, 1.1.1.307
   H+ + NADPH + D-Xylose → NADP+ + Xylitol  (cytosol)
   Genes: SLOPH_2170-t26_1-p1
Subsystem: Xylose Metabolism

1. Glutamine synthetase (uaaGgla), EC 6.3.5.-, 6.3.1.2
   ATP + Ammonium + Undecaprenyl-diphospho-N-acetylmuramoyl-(N-acetylglucosamine)-L-alanyl-gamma-D-glutamyl-L-lysyl-D-alanyl-D-alanine → ADP + H+ + Phosphate + Undecaprenyl-diphospho-N-acetylmuramoyl-(N-acetylglucosamine)-L-alanyl-D-isoglutaminyl-L-lysyl-D-alanyl-D-alanine  (cytosol)
   Genes: SLOPH_2622-t26_1-p1
Subsystem: Peptidoglycan Metabolism

1. Alpha,alpha-trehalase, EC 3.2.1.28
   H2O + Trehalose → 2 D-Glucose  (extracellular space)
   Genes: SLOPH_2449-t26_1-p1
2. Glucosylglycerol-phosphate synthase, EC 2.4.1.213
   ADPglucose + Glycerol 3-phosphate → ADP + 2-(beta-D-Glucosyl)-sn-glycerol 3-phosphate + H+  (cytosol)
   Genes: SLOPH_2338-t26_1-p1
Subsystem: Starch and sucrose metabolism

1. Sucrose phosphate synthase, EC 2.4.1.14
   D-Fructose 6-phosphate + UDPglucose → H+ + Sucrose 6-phosphate + UDP  (cytosol)
   Genes: SLOPH_2303-t26_1-p1
Subsystem: Glycogen and sucrose metabolism

1. ATP synthase (10 protons for three ATP)
   3 ADP [cytosol] + 10 H+ [extracellular space] + 3 Phosphate [cytosol] → 3 ATP [cytosol] + 3 H2O [cytosol] + 7 H+ [cytosol]
   Genes: SLOPH_2046-t26_1-p1
Subsystem: Energy Metabolism

1. Arabinose reductase, EC 1.1.1.2, 1.1.1.21
   L-Arabinose + H+ + NADPH → L Arabinitol + NADP+  (cytosol)
   Genes: SLOPH_120-t26_1-p1
Subsystem: Carbohydrates and related molecules

1. Sulfite reductase  NADPH2, EC 1.8.1.2
   3 H2O + Hydrogen sulfide + 3 NADP+ → 4 H+ + 3 NADPH + Sulfite  (cytosol)
   Genes: SLOPH_2675-t26_1-p1
Subsystem: Phosphate and sulfur

1. Zinc (Zn+2) ABC transporter, efflux (periplasm), EC 3.6.3.5
   ATP [cytosol] + H2O [cytosol] + Zinc [cytosol] → ADP [cytosol] + H+ [cytosol] + Phosphate [cytosol] + Zinc [periplasm]
   Genes: SLOPH_2606-t26_1-p1
Subsystem: Inorganic Ion Transport and Metabolism

1. Aldehyde dehydrogenase  2 methylbutanol  NADP, EC 1.1.1.2, 1.1.1.21
   2 methylbutyraldehyde + H+ + NADPH → 2 methyl 1 butanol + NADP+  (cytosol)
   Genes: SLOPH_2170-t26_1-p1
Subsystem: Complex Alcohol Metabolism

1. C 22 sterol desaturase  NAD
   Ergosta 5 7 24 28 trienol + H+ + NADH + O2 → Ergosta 5 7 22 24 28 tetraen 3beta ol + 2 H2O + NAD+  (cytosol)
   Genes: SLOPH_2268-t26_1-p1
2. Cytochrome P450 lanosterol 14 alpha demethylase  NAD
   2 H+ + Lanosterol + 3 NADH + 3 O2 → 4 4 dimethylcholesta 8 14 24 trienol + Formate + 4 H2O + 3 NAD+  (cytosol)
   Genes: SLOPH_2268-t26_1-p1
Subsystem: Sterol Metabolism

1. Glycylpeptide N tetradecanoyltransferase, EC 2.3.1.97
   Glycylpeptide + Tetradecanoyl-CoA (n-C14:0CoA) → CoA + N Tetradecanoylglycylpeptide  (cytosol)
   Genes: SLOPH_1382-t26_1-p1
Subsystem: Other Amino Acid Metabolism

1. Nucleoside diphosphate kinase  ATPIDP, EC 2.7.4.6
   ATP + IDP → ADP + ITP  (cytosol)
   Genes: SLOPH_1405-t26_1-p1
Subsystem: Purine metabolism

1. Pyruvate carboxylase, EC 6.4.1.1
   ATP + Bicarbonate + Pyruvate → ADP + H+ + Oxaloacetate + Phosphate  (cytosol)
   Genes: SLOPH_98-t26_1-p1
Subsystem: TCA cycle

1. Phospholipase B  phosphatidylcholine   yeast specific
   H2O + 0.005 Phosphatidylcholine yeast specific → 0.02 Decanoate (n-C10:0) + 0.06 Dodecanoate (n-C12:0) + 0.5 Sn-Glycero-3-phosphocholine + H+ + 0.27 Hexadecanoate (n-C16:0) + 0.17 Hexadecenoate (n-C16:1) + 0.05 Octadecanoate (n-C18:0) + 0.24 Octadecenoate (n-C18:1) + 0.09 Octadecadienoate n C182 + 0.1 Tetradecanoate (n-C14:0)  (cytosol)
   Genes: SLOPH_1411-t26_1-p1
Subsystem: Phospholipid Metabolism

1. Serine C palmitoyltransferase, EC 2.3.1.50
   H+ + Palmitoyl-CoA (n-C16:0CoA) + L-Serine → 3 Dehydrosphinganine + CO2 + CoA  (cytosol)
   Genes: (SLOPH_1618-t26_1-p1 and SLOPH_1619-t26_1-p1) or SLOPH_1618-t26_1-p1
Subsystem: Sphingolipid metabolism

1. UDPgalactose transport  Golgi apparatus
   UDPgalactose [cytosol] → UDPgalactose [compartment g]
   Genes: SLOPH_2016-t26_1-p1
Subsystem: Transport, Golgi Apparatus

1. HBZOPT6
   4-Hydroxybenzoate + All-trans-Octaprenyl diphosphate (5 repeating units) → 3 Hexaprenyl 4 hydroxybenzoate + Diphosphate  (cytosol)
   Genes: SLOPH_2041-t26_1-p1 or SLOPH_389-t26_1-p1
Subsystem: Quinone Biosynthesis

1. Phenylacetyl-CoA oxygenase/reductase
   Hydrogen + O2 + Phenylacetyl-CoA → 1,2-Dihydroxy-1,2-dihydrophenylacetyl-CoA  (cytosol)
   Genes: SLOPH_2268-t26_1-p1
Subsystem: Phenylalanine metabolism

1. NTRARz
   Nitrate + Reduced thioredoxin → H2O + Nitrite + Oxidized thioredoxin  (cytosol)
   Genes: SLOPH_2252-t26_1-p1
Subsystem: Nitrite metabolism

1. Folate reductase, EC 1.5.1.3
   Folate + H+ + NADPH → 7,8-Dihydrofolate + NADP+  (cytosol)
   Genes: SLOPH_1953-t26_1-p1
2. Dihydrofolate reductase (NAD+), EC 1.5.1.3
   7,8-Dihydrofolate + H+ + NADH → NAD+ + 5,6,7,8-Tetrahydrofolate  (cytosol)
   Genes: SLOPH_1953-t26_1-p1
Subsystem: One carbon pool by folate

1. Aminopeptidase (pro-gly)
   H2O + L-Prolinylglycine → Glycine + L-Proline  (cytosol)
   Genes: SLOPH_255-t26_1-p1 or SLOPH_2665-t26_1-p1
Subsystem: Arginine and proline metabolism

1. Inorganic diphosphatase, EC 3.6.1.1
   H2O + Diphosphate → H+ + 2 Phosphate  (cytosol)
   Genes: SLOPH_1230-t26_1-p1
Subsystem: Anaplerotic Reactions

1. Biotin acetyl CoA carboxylase ligase, EC 6.3.4.11, 6.3.4.10, 6.3.4.9, 6.2.1.11, 6.3.4.15
   ATP + Biotin + H+ → Biotinyl 5 AMP + Diphosphate  (cytosol)
   Genes: SLOPH_159-t26_1-p1
Subsystem: Biotin metabolism

1. Pseudouridylate synthase
   2 H+ + Alpha-D-Ribose 5-phosphate + Uracil → H2O + Pseudouridine 5 phosphate C9H11N2O9P  (cytosol)
   Genes: SLOPH_1521-t26_1-p1
Subsystem: Translation

1. Glycerol-3-phosphate dehydrogenase (FAD), EC 1.1.99.5, 1.1.5.3
   FAD + Glycerol 3-phosphate → Dihydroxyacetone phosphate + FADH2  (cytosol)
   Genes: SLOPH_1357-t26_1-p1
Subsystem: Central Metabolism

1. THZSN
   L-Cysteine + 1-deoxy-D-xylulose + L-Tyrosine → 4-Hydroxy-benzyl alcohol + 4-Methyl-5-(2-hydroxyethyl)-thiazole + CO2 + H2O + H+ + Ammonium + Pyruvate  (cytosol)
   Genes: SLOPH_2038-t26_1-p1
Subsystem: Thiamin Biosynthesis

1. H2O periplasm transport
   H2O [cytosol] → H2O [compartment f]
   Genes: SLOPH_2218-t26_1-p1
Subsystem: Transport, flagella

1. Dolichyl-phosphate beta-D-mannosyltransferase
   Dolichol phosphate C15H27O4P + GDP-D-mannose → Dolichyl phosphate D mannose + GDP  (cytosol)
   Genes: SLOPH_326-t26_1-p1
Subsystem: N-Glycan biosynthesis

1. Acetoin dehydrogenase
   R Acetoin + CoA + NAD+ → Acetaldehyde + Acetyl-CoA + H+ + NADH  (cytosol)
   Genes: SLOPH_425-t26_1-p1
Subsystem: Alternate Carbon, Butanediol Metabolism

1. Gamma glutamyltransferase, EC 3.4.19.13
   Reduced glutathione + H2O → Cys Gly + L-Glutamate  (extracellular space)
Subsystem: Amino acids and related molecules

1. CDP-diacylglycerol synthase (18:1(9Z)/16:0)
   CTP + H+ + 1-(9Z)-octadecenoyl,2-hexadecanoyl-sn-glycerol 3-phosphate → CDP-1-(11Z)-octadecenoyl,2-hexadecanoyl-sn-glycerol + Diphosphate  (cytosol)
Subsystem: Phosphoglycerolipid metabolism

1. (FeFe)-hydrogenase, cytoplasm, EC 1.12.7.2, 1.12.99.-
   2 Reduced ferredoxin → 2 Oxidized ferredoxin + Hydrogen + 2 H+  (cytosol)
Subsystem: Pyruvate metabolism;Glyoxylate metabolism

1. Selenite:ferredoxin oxidoreductase, cytosol, EC 1.8.7.1
   6 Reduced ferredoxin + Selenite → 6 Oxidized ferredoxin + 3 H2O + 6 H+ + Selenide  (cytosol)
Subsystem: Selenoamino acid metabolism